One subsystem of Lactobacillus brevis subsp. gravesensis ATCC 27305 (Tjmoutinho/Lactobacillus), a genome-scale metabolic model of Levilactobacillus brevis subsp. gravesensis: 20 reactions and 36 genes.
The model file names no subsystems; reactions are grouped by the subsystem or pathway that their identifiers have in BiGG, VMH, KEGG or MetaCyc, so a group may be only a fragment of its pathway.

- Oxaloacetate + ITP ⇌ CO2 + Phosphoenolpyruvate + IDP in the cytosol. ITP:oxaloacetate carboxy-lyase (adding ITP; phosphoenolpyruvate-forming) (EC 4.1.1.32), encoded by 525310_._3_._peg_._2346.
- ATP + Pyruvate ⇌ ADP + Phosphoenolpyruvate + H+ in the cytosol. ATP:pyruvate 2-O-phosphotransferase (EC 2.7.1.40), encoded by 525310_._3_._peg_._2179.
- 2-Phospho-D-glycerate ⇌ H2O + Phosphoenolpyruvate in the cytosol. 2-phospho-D-glycerate hydro-lyase (phosphoenolpyruvate-forming) (EC 4.2.1.11), encoded by 525310_._3_._peg_._2510.
- NAD + Phosphate + Glyceraldehyde3-phosphate ⇌ NADH + H+ + 1,3-Bisphospho-D-glycerate in the cytosol. D-Glyceraldehyde-3-phosphate:NAD+ oxidoreductase(phosphorylating) (EC 1.2.1.12, 1.2.1.59), encoded by 525310_._3_._peg_._1065 or 525310_._3_._peg_._1099 or 525310_._3_._peg_._2513.
- ATP + 3-Phosphoglycerate ⇌ ADP + 1,3-Bisphospho-D-glycerate in the cytosol. ATP:3-phospho-D-glycerate 1-phosphotransferase (EC 2.7.2.3), encoded by 525310_._3_._peg_._2512.
- Oxaloacetate + GTP → CO2 + GDP + Phosphoenolpyruvate in the cytosol. GTP:oxaloacetate carboxy-lyase (adding GTP;phosphoenolpyruvate-forming) (EC 4.1.1.32), encoded by 525310_._3_._peg_._2346.
- NAD + L-Lactate ⇌ NADH + Pyruvate + H+ in the cytosol. (S)-Lactate:NAD+ oxidoreductase (EC 1.1.1.27), encoded by (525310_._3_._peg_._1168 or 525310_._3_._peg_._2710 or 525310_._3_._peg_._767) or (525310_._3_._peg_._1168 or 525310_._3_._peg_._2710 or 525310_._3_._peg_._767).
- Pyruvate + TPP + H+ → CO2 + 2-Hydroxyethyl-ThPP in the cytosol. pyruvate:thiamin diphosphate acetaldehydetransferase (decarboxylating) (EC 1.2.4.1, 2.2.1.6, 4.1.1.1), encoded by 525310_._3_._peg_._1466 or 525310_._3_._peg_._1258 or (525310_._3_._peg_._2796 and 525310_._3_._peg_._2797).
- Lipoamide + 2-Hydroxyethyl-ThPP ⇌ TPP + S-Acetyldihydrolipoamide in the cytosol. 2-(alpha-Hydroxyethyl)thiamine diphosphate:lipoamide (EC 1.2.4.1), encoded by 525310_._3_._peg_._2796 and 525310_._3_._peg_._2797.
- Acetyl-CoA + Dihydrolipoamide ⇌ CoA + S-Acetyldihydrolipoamide in the cytosol. acetyl-CoA:enzyme N6-(dihydrolipoyl)lysine S-acetyltransferase (EC 2.3.1.12), encoded by 525310_._3_._peg_._2798.
- Glyceraldehyde3-phosphate ⇌ Glycerone-phosphate in the cytosol. D-glyceraldehyde-3-phosphate aldose-ketose-isomerase (EC 5.3.1.1), encoded by 525310_._3_._peg_._2511.
- 2 H+ + 2 Glucose-1-phosphate ⇌ D-Glucose + alpha-D-glucose-1,6-biphosphate in the cytosol. D-Glucose-1-phosphate:D-glucose-1-phosphate 6-phosphotransferase (EC 2.7.1.41), encoded by 525310_._3_._peg_._801 or 525310_._3_._peg_._892 or 525310_._3_._peg_._948.
- D-Glucose ⇌ beta-D-Glucose in the cytosol. D-glucose 1-epimerase (EC 5.1.3.3), encoded by 525310_._3_._peg_._1419 or 525310_._3_._peg_._234.
- ATP + beta-D-Glucose ⇌ ADP + H+ + beta-D-Glucose 6-phosphate in the cytosol. ATP:beta-D-glucose 6-phosphotransferase (EC 2.7.1.1, 2.7.1.2), encoded by 525310_._3_._peg_._2375.
- beta-D-Glucose 6-phosphate ⇌ D-fructose-6-phosphate in the cytosol. beta-D-Glucose 6-phosphate ketol-isomerase (EC 5.3.1.9), encoded by 525310_._3_._peg_._2856 or 525310_._3_._peg_._692 or 525310_._3_._peg_._990.
- D-glucose-6-phosphate ⇌ beta-D-Glucose 6-phosphate in the cytosol. alpha-D-Glucose 6-phosphate ketol-isomerase (EC 5.1.3.15, 5.3.1.9), encoded by 525310_._3_._peg_._2856 or 525310_._3_._peg_._692 or 525310_._3_._peg_._990.
- 2-Phospho-D-glycerate ⇌ 3-Phosphoglycerate in the cytosol. 2-Phospho-D-glycerate 2,3-phosphomutase (EC 5.4.2.1, 5.4.2.11, 5.4.2.12), encoded by 525310_._3_._peg_._1161 or 525310_._3_._peg_._2600 or 525310_._3_._peg_._855.
- NAD + Ethanol ⇌ NADH + H+ + Acetaldehyde in the cytosol. Ethanol:NAD+ oxidoreductase (EC 1.1.1.1, 1.1.1.71), encoded by (525310_._3_._peg_._1365 or 525310_._3_._peg_._1946 or 525310_._3_._peg_._2395 or 525310_._3_._peg_._2516 or 525310_._3_._peg_._640) or (525310_._3_._peg_._1365 or 525310_._3_._peg_._1946 or 525310_._3_._peg_._2395 or 525310_._3_._peg_._2516 or 525310_._3_._peg_._640).
- H2O + NAD + Acetaldehyde → NADH + Acetate + 2 H+ in the cytosol. Acetaldehyde:NAD+ oxidoreductase (EC 1.2.1.3, 1.2.1.5), encoded by 525310_._3_._peg_._2444.
- Glucose-1-phosphate ⇌ D-glucose-6-phosphate in the cytosol. alpha-D-Glucose 1-phosphate 1,6-phosphomutase (EC 5.4.2.2, 5.4.2.5), encoded by 525310_._3_._peg_._1452 or 525310_._3_._peg_._2456.

Subsystem: Glycolysis / Gluconeogenesis